Vitamin B6 metabolism in Lacticaseibacillus zeae DSM 20178 = KCTC 3804
Subsystem of Lactobacillus zeae DSM 20178 = KCTC 3804 (Tjmoutinho/Lactobacillus), a genome-scale metabolic model of Lacticaseibacillus zeae DSM 20178 = KCTC 3804. It holds 6 reactions and 4 genes.
The model file names no subsystems; reactions are grouped by the subsystem or pathway that their identifiers have in BiGG, VMH, KEGG or MetaCyc, so a group may be only a fragment of its pathway.

1. D-erythrose 4-phosphate:NAD+ oxidoreductase (rxn01331_c), EC 1.2.1.72
   H2O + NAD + D-Erythrose4-phosphate => NADH + 2 H+ + 4-Phosphoerythronate  (cytosol)
   Genes: 1423816_._3_._peg_._2160

2. ATP:pyridoxal 5'-phosphotransferase (rxn00124_c), EC 2.7.1.35
   ATP + Pyridoxal <=> ADP + Pyridoxal phosphate + H+  (cytosol)
   Genes: 1423816_._3_._peg_._1970 or 1423816_._3_._peg_._612

3. O-Phospho-4-hydroxy-L-threonine phospho-lyase (adding water) (rxn03446_c), EC 4.2.3.1
   H2O + 4-(Phosphonooxy)-threonine => Phosphate + 4-Hydroxy-L-threonine  (cytosol)
   Genes: 1423816_._3_._peg_._611

4. ATP:pyridoxine 5'-phosphotransferase (rxn01396_c), EC 2.7.1.-, 2.7.1.35
   ATP + Pyridoxol <=> ADP + H+ + Pyridoxine phosphate  (cytosol)
   Genes: 1423816_._3_._peg_._1970 or 1423816_._3_._peg_._612

5. ATP:pyridoxal 5'-phosphotransferase (rxn01807_c), EC 2.7.1.35
   ATP + PM <=> ADP + H+ + Pyridoxamine phosphate  (cytosol)
   Genes: 1423816_._3_._peg_._1970 or 1423816_._3_._peg_._612

6. Pyridoxal 5-phosphate synthase (rxn05144_c)
   L-Glutamine + Glyceraldehyde3-phosphate + D-Ribulose5-phosphate => 3 H2O + Phosphate + Pyridoxal phosphate + L-Glutamate + H+  (cytosol)